Histidine metabolism in Vibrio furnissii (strain DSM 14383 / NCTC 11218)
Subsystem of Path2Models BMID000000141685, a genome-scale metabolic model of Vibrio furnissii (strain DSM 14383 / NCTC 11218). It holds 20 reactions and 34 genes.
The model assigns no subsystems; reactions are grouped by the KEGG pathway of their KEGG reaction, so a group may be only a fragment of its pathway. Arrows are two-way because the pipeline did not curate directions.

reaction | equation | compartment | EC | gene rule | PMID
MNXR55662_i: 4-imidazolone-5-propanoate amidohydrolase | H(+) + H2O + 4-Imidazolone-5-propanoate ⇌ H(+) + N-formimidoyl-L-glutamate(1-) | intracellular | 3.5.2.7 | vfu_A02152 or MetaCyc_GHFS_2134_MONOMER | -
MNXR33152_i: N-Formimino-L-glutamate formiminohydrolase | H2O + N-formimidoyl-L-glutamate(1-) ⇌ formamide + L-glutamate | intracellular | 3.5.3.8 | vfu_A02153 or MetaCyc_GHFS_4545_MONOMER or MetaCyc_GHFS_2135_MONOMER | -
MNXR31722_i: 5-Amino-2-oxopentanoate:2-oxoglutarate aminotransferase | 3-(imidazol-4-yl)-2-oxopropyl phosphate(2-) + L-glutamate ⇌ L-histidinol phosphate(1-) + 2-oxoglutarate | intracellular | 2.6.1.9 | vfu_A01593 or vfu_B00850 or MetaCyc_GHFS_3932_MONOMER or MetaCyc_GHFS_1594_MONOMER | -
MNXR14553_i: R00270 | H(+) + H2O + 4-oxoglutaramate ⇌ H(+) + NH4(+) + 2-oxoglutarate | intracellular | - | - | -
MNXR2963_i: L-histidine ammonia-lyase (urocanate-forming) | NH4(+) + trans-urocanate ⇌ L-histidine zwitterion | intracellular | 4.3.1.3 | vfu_A01520 or vfu_A02155 or MetaCyc_GHFS_1525_MONOMER or MetaCyc_GHFS_2137_MONOMER | -
MNXR59227_i: L-histidinal:NAD+ oxidoreductase | H2O + L-histidinal + NAD(+) ⇌ 2 H(+) + NADH(2-) + L-histidine zwitterion | intracellular | 1.1.1.23 | vfu_A01592 or MetaCyc_GHFS_1593_MONOMER | -
MNXR3098_i: Imidazole acetaldehyde:NAD+ oxidoreductase | 2 H(+) + NADH(2-) + imidazole-4-acetate ⇌ imidazole-4-acetaldehyde + H2O + NAD(+) | intracellular | 1.2.1.3 | vfu_B00564 or MetaCyc_GHFS_3151_MONOMER or MetaCyc_GHFS_3665_MONOMER or MetaCyc_GHFS_343_MONOMER | -
MNXR58251_i: L-Histidinol:NAD+ oxidoreductase | H(+) + NADH(2-) + L-histidinal ⇌ L-histidinol(1+) + NAD(+) | intracellular | 1.1.1.23 | vfu_A01592 or MetaCyc_GHFS_1593_MONOMER | -
MNXR2969_i: L-Histidinol-phosphate phosphohydrolase | L-histidinol(1+) + phosphate ⇌ L-histidinol phosphate(1-) + H2O | intracellular | 3.1.3.15 | vfu_A01594 or MetaCyc_GHFS_1595_MONOMER | -
MNXR2274_i: N-Formimino-L-glutamate iminohydrolase | H2O + N-formimidoyl-L-glutamate(1-) ⇌ N-formyl-L-glutamate(2-) + NH4(+) | intracellular | 3.5.3.13 | MetaCyc_GHFS_4469_MONOMER | -
MNXR31971_i: N-Formyl-L-glutamate amidohydrolase | formate + L-glutamate ⇌ N-formyl-L-glutamate(2-) + H2O | intracellular | 3.5.1.68 | - | -
MNXR31741_i: R04558 | H(+) + D-erythro-1-(imidazol-4-yl)glycerol 3-phosphate(2-) + 5-amino-1-(5-phospho-D-ribosyl)imidazole-4-carboxamide(2-) + L-glutamate ⇌ 5-[(5-phospho-1-deoxy-D-ribulos-1-ylimino)methylamino]-1-(5-phospho-D-ribosyl)imidazole-4-carboxamide + L-glutamine zwitterion | intracellular | 2.4.2.-, 4.1.3.- | vfu_A01597 or vfu_A01595 or MetaCyc_GHFS_1596_MONOMER or MetaCyc_GHFS_1598_MONOMER | -
MNXR4439_i: N-(5'-Phospho-D-ribosylformimino)-5-amino-1- (5''-phospho-D-ribosyl)-4-imidazolecarboxamide ketol-isomerase | 1-(5-phospho-D-ribosyl)-5-[(5-phospho-D-ribosylamino)methylideneamino]imidazole-4-carboxamide(4-) ⇌ 5-[(5-phospho-1-deoxy-D-ribulos-1-ylimino)methylamino]-1-(5-phospho-D-ribosyl)imidazole-4-carboxamide | intracellular | 5.3.1.16 | vfu_A01596 or MetaCyc_GHFS_1597_MONOMER | -
MNXR32839_i: 5-Formiminotetrahydrofolate:L-glutamate N-formiminotransferase | L-glutamate + 5-formimidoyltetrahydrofolate(2-) ⇌ N-formimidoyl-L-glutamate(1-) + (6S)-5,6,7,8-tetrahydrofolate | intracellular | 2.1.2.5, 4.3.1.4 | vfu_A02153 | -
MNXR56038_i: 4,5-Dihydro-4-oxo-5-imidazolepropanoate hydro-lyase | H(+) + 4-Imidazolone-5-propanoate ⇌ H(+) + H2O + trans-urocanate | intracellular | 4.2.1.49 | vfu_A02154 or MetaCyc_GHFS_2136_MONOMER | -
MNXR55088_i: 1-(5-phospho-D-ribosyl)-ATP:diphosphate phospho-alpha-D-ribosyl-transferase | ATP + 5-phosphoribosyl diphosphate ⇌ diphosphate(3-) + 1-(5-phospho-D-ribosyl)-ATP | intracellular | 2.4.2.17 | vfu_A01591 or MetaCyc_GHFS_1592_MONOMER | -
MNXR4426_i: Phosphoribosyl-ATP pyrophosphohydrolase | H(+) + diphosphate(3-) + 1-(5-phosphoribosyl)-5'-AMP ⇌ 1-(5-phospho-D-ribosyl)-ATP + H2O | intracellular | 3.6.1.31 | vfu_A01598 or MetaCyc_GHFS_1599_MONOMER | -
MNXR3090_i: D-erythro-1-(Imidazol-4-yl)glycerol 3-phosphate hydro-lyase | 3-(imidazol-4-yl)-2-oxopropyl phosphate(2-) + H2O ⇌ D-erythro-1-(imidazol-4-yl)glycerol 3-phosphate(2-) | intracellular | 4.2.1.19 | vfu_A01594 or MetaCyc_GHFS_1595_MONOMER | -
MNXR4424_i: 1-(5-phospho-D-ribosyl)-AMP 1,6-hydrolase | 1-(5-phospho-D-ribosyl)-5-[(5-phospho-D-ribosylamino)methylideneamino]imidazole-4-carboxamide(4-) ⇌ 1-(5-phosphoribosyl)-5'-AMP + H2O | intracellular | 3.5.4.19 | vfu_A01598 or MetaCyc_GHFS_1599_MONOMER | -
MNXR59621_i: R04282 | H(+) + H2O + 4-Imidazolone-5-propanoate ⇌ H(+) + formyl-isoglutamine | intracellular | - | - | -

Genes: vfu_A02153, MetaCyc_GHFS_4545_MONOMER, MetaCyc_GHFS_2135_MONOMER, vfu_A02152, MetaCyc_GHFS_2134_MONOMER, vfu_A02154, MetaCyc_GHFS_2136_MONOMER, vfu_A01520, vfu_A02155, MetaCyc_GHFS_1525_MONOMER, MetaCyc_GHFS_2137_MONOMER, vfu_B00564, MetaCyc_GHFS_3151_MONOMER, MetaCyc_GHFS_3665_MONOMER, MetaCyc_GHFS_343_MONOMER, vfu_A01591, MetaCyc_GHFS_1592_MONOMER, vfu_A01592, MetaCyc_GHFS_1593_MONOMER, vfu_A01594, MetaCyc_GHFS_1595_MONOMER, vfu_A01593, vfu_B00850, MetaCyc_GHFS_3932_MONOMER, MetaCyc_GHFS_1594_MONOMER, vfu_A01596, MetaCyc_GHFS_1597_MONOMER, vfu_A01598, MetaCyc_GHFS_1599_MONOMER, vfu_A01597, vfu_A01595, MetaCyc_GHFS_1596_MONOMER, MetaCyc_GHFS_1598_MONOMER, MetaCyc_GHFS_4469_MONOMER